UDP-N-acetylmuramoyl-pentapeptide biosynthesis II (lysine-containing) in an organism or community that the file does not name
Subsystem of NM10 (wtscott31/megasphaera-mjr8396c-gem), a genome-scale metabolic model of an organism or community that the file does not name. It holds 12 reactions and 7 genes.

1. glutamate racemase, EC 5.1.1.3
   L-Glutamate ⇌ D-Glutamate  (cytosol)
   Genes: APHY01000046_1_25
   KEGG R00260; MetaNetX MNXR100288

2. UDP-N-acetylmuramoyl-L-alanine:D-glutamate ligase(ADP-forming), EC 6.3.2.9
   ATP + D-Glutamate + UDP-N-acetylmuramoyl-L-alanine → H+ + ADP + Phosphate + UDP-N-acetylmuramoyl-L-alanyl-D-glutamate  (cytosol)
   Genes: APHY01000022_1_93
   KEGG R02783; MetaNetX MNXR105038

3. UDP-N-acetylmuramoyl-L-alanyl-D-glutamate:L-lysine gamma-ligase (ADP-forming), EC 6.3.2.7
   ATP + L-Lysine + UDP-N-acetylmuramoyl-L-alanyl-D-glutamate → H+ + ADP + Phosphate + UDP-N-acetylmuramoyl-L-alanyl-D-glutamyl-L-lysine  (cytosol)
   Genes: APHY01000022_1_97

4. UDP-N-acetylmuramoyl-L-alanyl-D-glutamyl-L-lysine:alanyl-D-alanine ligase (ADP-forming), EC 6.3.2.10
   ATP + Ala-Ala + UDP-N-acetylmuramoyl-L-alanyl-D-glutamyl-L-lysine → H+ + ADP + Phosphate + UDP-N-acetylmuramoyl-L-alanyl-D-glutamyl-L-lysyl-D-alanyl-D-alanine  (cytosol)

5. UDP-N-acetylmuramoyl-L-alanyl-D-glutamate:L-lysine ligase, EC 6.3.2.7
   ATP + L-Lysine + UDP-N-acetylmuramoyl-L-alanyl-D-glutamate → H+ + ADP + Phosphate + UDP-N-acetylmuramoyl-L-alanyl-gamma-D-glutamyl-L-lysine  (cytosol)
   Genes: APHY01000022_1_97
   KEGG R02786; MetaNetX MNXR105015

6. UDP-N-acetylmuramoyl-L-alanyl-D-glutamyl-L-lysine:alanyl-D-alanine, EC 6.3.2.10
   ATP + Ala-Ala + UDP-N-acetylmuramoyl-L-alanyl-gamma-D-glutamyl-L-lysine → H+ + ADP + Phosphate + UDPMurAc(oyl-L-Ala-D-gamma-Glu-L-Lys-D-Ala-D-Ala)  (cytosol)
   KEGG R04573; MetaNetX MNXR108972

7. Phosphoenolpyruvate:UDP-N-acetyl-D-glucosamine 1-carboxyvinyl-transferase, EC 2.5.1.7
   Phosphoenolpyruvate + UDP-N-acetylglucosamine → Phosphate + UDP-N-acetylglucosamine enolpyruvate  (cytosol)
   Genes: APHY01000002_1_40
   KEGG R00660; MetaNetX MNXR105032

8. UDP-N-acetylmuramate:NADP+ oxidoreductase, EC 1.3.1.98
   H+ + NADH + UDP-N-acetylglucosamine enolpyruvate → NAD + UDP-MurNAc  (cytosol)
   Genes: APHY01000049_1_25
   MetaNetX MNXR108012

9. UDP-N-acetylmuramate:L-alanine ligase (ADP-forming), EC 6.3.2.8
   ATP + L-Alanine + UDP-MurNAc → H+ + ADP + Phosphate + UDP-N-acetylmuramoyl-L-alanine  (cytosol)
   Genes: APHY01000022_1_91
   MetaNetX MNXR105039

10. UDP-N-acetylmuramate:NADP+ oxidoreductase, EC 1.3.1.98
   H+ + NADPH + UDP-N-acetylglucosamine enolpyruvate → NADP + UDP-MurNAc  (cytosol)
   Genes: APHY01000049_1_25
   MetaNetX MNXR105041

11. D-AlanineD-Alanine ligase (ADP-forming), EC 6.3.2.4
   ATP + 2 D-Alanine → H+ + ADP + Phosphate + Ala-Ala  (cytosol)
   Genes: APHY01000022_1_90
   KEGG R01150; MetaNetX MNXR95678

12. UDP-N-acetylmuramoyl-L-alanyl-D-glutamyl-meso-2,6-diaminoheptanedioate:D-alanyl-D-alanine ligase(ADP-forming), EC 6.3.2.10
   ATP + Ala-Ala + UDP-N-acetylmuramoyl-L-alanyl-D-gamma-glutamyl-meso-2-6-diaminopimelate → H+ + ADP + Phosphate + UDP-N-acetylmuramoyl-L-alanyl-D-glutamyl-6-carboxy-L-lysyl-D-alanyl- D-alanine  (cytosol)
   KEGG R04617; MetaNetX MNXR109004